superpathway of cholesterol degradation I (cholesterol oxidase) in Pseudomonas putida KT2440
Subsystem of Generated from BioCyc Pathway/Genome Database (SystemsBioinformatics/pub-data), a genome-scale metabolic model of Pseudomonas putida KT2440. It holds 5 reactions and 10 genes.
The model file names no subsystems; reactions are grouped by the subsystem or pathway that their identifiers have in BiGG, VMH, KEGG or MetaCyc, so a group may be only a fragment of its pathway.

1. acetyl-CoA C-acyltransferase, EC 2.3.1.16
   3-oxo-4-pregnene-20-carboxyl-CoA + acetyl-CoA <=> 3,22-dioxochol-4-en-24-oyl-CoA + CoA  (CCO-CYTOSOL)
   Genes: (PP_1377) or (PP_2051) or (PP_2137) or (PP_3754)
   Note: BIOCYC: RXN-12710

2. 3-hydroxyacyl-CoA dehydrogenase, EC 1.1.1.35
   24-hydroxy-3-oxocholest-4-en-26-oyl-CoA + NAD+ <=> 3,24-dioxocholest-4-en-26-oyl-CoA + NADH + H+  (CCO-CYTOSOL)
   Genes: (PP_2136) or (PP_2214) or (PP_3282)
   Note: BIOCYC: RXN-12705

3. 3-[(3aS,4S,5R,7aS)-5-hydroxy-7a-methyl-1-oxo-octahydro-1H-inden-4-yl]-3-hydroxypropanoate dehydrogenase, EC 1.1.1.35
   3-[(3aS,4S,5R,7aS)-5-hydroxy-7a-methyl-1-oxo-octahydro-1H-inden-4-yl]-3-hydroxypropanoyl-CoA + NAD+ <=> 3-[(3aS,4S,5R,7aS)-5-hydroxy-7a-methyl-1-oxo-octahydro-1H-inden-4-yl]-3-oxopropanoyl-CoA + NADH + H+  (CCO-CYTOSOL)
   Genes: (PP_2136) or (PP_2214) or (PP_3282)
   Note: BIOCYC: RXN-12750

4. 3-oxocholest-4-en-26-oate:CoA ligase, EC 6.2.1.42
   (25S)-3-oxocholest-4-en-26-oate + ATP + CoA => (25S)-3-oxocholest-4-en-26-oyl-CoA + AMP + diphosphate  (CCO-CYTOSOL)
   Genes: (PP_2213) or (PP_3458) or (PP_3724)
   Note: BIOCYC: RXN-12702

5. 3-[(3aS,4S,7aS)-7a-methyl-1,5-dioxo-octahydro-1H-inden-4-yl]propanoyl-CoA ligase, EC 6.2.1.41
   3-[(3aS,4S,7aS)-7a-methyl-1,5-dioxo-octahydro-1H-inden-4-yl]propanoate + ATP + CoA => 3-[(3aS,4S,7aS)-7a-methyl-1,5-dioxo-octahydro-1H-inden-4-yl]propanoyl-CoA + AMP + diphosphate  (CCO-CYTOSOL)
   Genes: (PP_2213) or (PP_3458) or (PP_3724)
   Note: BIOCYC: RXN-12746

Genes: PP_1377, PP_2051, PP_2137, PP_3754, PP_2136, PP_2214, PP_3282, PP_2213, PP_3458, PP_3724